# Fatty acid biosynthesis - Wolbachia endosymbiont of Cruorifilaria tuberocauda
KEGG pathway wet00061
Organism: Wolbachia endosymbiont of Cruorifilaria tuberocauda (Prokaryotes > Bacteria > Alphaproteobacteria > Wolbachia)
Derived from the reference map by orthology, which does not show that the pathway is active here.
Class: Metabolism > Lipid metabolism

Fatty acid biosynthesis, elongation (module M00083, complete in this genome)
(1) Acetyl-[acyl-carrier protein] + Malonyl-[acyl-carrier protein] => Acetoacetyl-[acp]. Acetyl-[acyl-carrier protein] + Malonyl-[acyl-carrier protein] <=> Acetoacetyl-[acp] + CO2 + Acyl-carrier protein (R04355, EC 2.3.1.179). Catalysed by 3-oxoacyl-[acyl-carrier-protein] synthase II: fabF (GOY13_00380).
(2) Acetoacetyl-[acp] <=> (3R)-3-Hydroxybutanoyl-[acyl-carrier protein]. (3R)-3-Hydroxybutanoyl-[acyl-carrier protein] + NADP+ <=> Acetoacetyl-[acp] + NADPH + H+ (R04533, EC 1.1.1.100). Catalysed by 3-oxoacyl-[acyl-carrier protein] reductase: fabG (GOY13_02050).
(3) (3R)-3-Hydroxybutanoyl-[acyl-carrier protein] <=> But-2-enoyl-[acyl-carrier protein]. (3R)-3-Hydroxybutanoyl-[acyl-carrier protein] <=> But-2-enoyl-[acyl-carrier protein] + H2O (R04428, EC 4.2.1.59). Catalysed by 3-hydroxyacyl-[acyl-carrier-protein] dehydratase: fabZ (GOY13_00805).
(4) But-2-enoyl-[acyl-carrier protein] <=> Butyryl-[acp]. Butyryl-[acp] + NAD+ <=> But-2-enoyl-[acyl-carrier protein] + NADH + H+ (R04429, EC 1.3.1.9). Catalysed by enoyl-[acyl-carrier protein] reductase I: GOY13_01150; enoyl-[acyl-carrier protein] reductase II: GOY13_01050. Alternatively: Butyryl-[acp] + NADP+ <=> But-2-enoyl-[acyl-carrier protein] + NADPH + H+ (R04430, EC 1.3.1.10). Catalysed by enoyl-[acyl-carrier protein] reductase I: GOY13_01150.
(5) Butyryl-[acp] + Malonyl-[acyl-carrier protein] => 3-Oxohexanoyl-[acp]. Butyryl-[acp] + Malonyl-[acyl-carrier protein] <=> 3-Oxohexanoyl-[acp] + CO2 + Acyl-carrier protein (R04952, EC 2.3.1.179). Catalysed by 3-oxoacyl-[acyl-carrier-protein] synthase II: fabF.
(6) 3-Oxohexanoyl-[acp] <=> (3R)-3-Hydroxyhexanoyl-[acyl-carrier protein]. (3R)-3-Hydroxyhexanoyl-[acyl-carrier protein] + NADP+ <=> 3-Oxohexanoyl-[acp] + NADPH + H+ (R04953, EC 1.1.1.100). Catalysed by 3-oxoacyl-[acyl-carrier protein] reductase: fabG.
(7) (3R)-3-Hydroxyhexanoyl-[acyl-carrier protein] <=> trans-Hex-2-enoyl-[acp]. (3R)-3-Hydroxyhexanoyl-[acyl-carrier protein] <=> trans-Hex-2-enoyl-[acp] + H2O (R04954, EC 4.2.1.59). Catalysed by 3-hydroxyacyl-[acyl-carrier-protein] dehydratase: fabZ.
(8) trans-Hex-2-enoyl-[acp] <=> Hexanoyl-[acp]. Hexanoyl-[acp] + NAD+ <=> trans-Hex-2-enoyl-[acp] + NADH + H+ (R04955, EC 1.3.1.9). Catalysed by enoyl-[acyl-carrier protein] reductase I: GOY13_01150; enoyl-[acyl-carrier protein] reductase II: GOY13_01050. Alternatively: Hexanoyl-[acp] + NADP+ <=> trans-Hex-2-enoyl-[acp] + NADPH + H+ (R04956, EC 1.3.1.10). Catalysed by enoyl-[acyl-carrier protein] reductase I: GOY13_01150.
(9) Hexanoyl-[acp] + Malonyl-[acyl-carrier protein] => 3-Oxooctanoyl-[acp]. Hexanoyl-[acp] + Malonyl-[acyl-carrier protein] <=> 3-Oxooctanoyl-[acp] + CO2 + Acyl-carrier protein (R04957, EC 2.3.1.179). Catalysed by 3-oxoacyl-[acyl-carrier-protein] synthase II: fabF.
(10) 3-Oxooctanoyl-[acp] <=> (3R)-3-Hydroxyoctanoyl-[acyl-carrier protein]. (3R)-3-Hydroxyoctanoyl-[acyl-carrier protein] + NADP+ <=> 3-Oxooctanoyl-[acp] + NADPH + H+ (R04536, EC 1.1.1.100). Catalysed by 3-oxoacyl-[acyl-carrier protein] reductase: fabG.
(11) (3R)-3-Hydroxyoctanoyl-[acyl-carrier protein] <=> trans-Oct-2-enoyl-[acp]. (3R)-3-Hydroxyoctanoyl-[acyl-carrier protein] <=> trans-Oct-2-enoyl-[acp] + H2O (R04537, EC 4.2.1.59). Catalysed by 3-hydroxyacyl-[acyl-carrier-protein] dehydratase: fabZ.
(12) trans-Oct-2-enoyl-[acp] <=> Octanoyl-[acp]. Octanoyl-[acp] + NAD+ <=> trans-Oct-2-enoyl-[acp] + NADH + H+ (R04958, EC 1.3.1.9). Catalysed by enoyl-[acyl-carrier protein] reductase I: GOY13_01150; enoyl-[acyl-carrier protein] reductase II: GOY13_01050. Alternatively: Octanoyl-[acp] + NADP+ <=> trans-Oct-2-enoyl-[acp] + NADPH + H+ (R04959, EC 1.3.1.10). Catalysed by enoyl-[acyl-carrier protein] reductase I: GOY13_01150.
(13) Octanoyl-[acp] + Malonyl-[acyl-carrier protein] => 3-Oxodecanoyl-[acp]. Octanoyl-[acp] + Malonyl-[acyl-carrier protein] <=> 3-Oxodecanoyl-[acp] + CO2 + Acyl-carrier protein (R04960, EC 2.3.1.179). Catalysed by 3-oxoacyl-[acyl-carrier-protein] synthase II: fabF.
(14) 3-Oxodecanoyl-[acp] <=> (3R)-3-Hydroxydecanoyl-[acyl-carrier protein]. (3R)-3-Hydroxydecanoyl-[acyl-carrier protein] + NADP+ <=> 3-Oxodecanoyl-[acp] + NADPH (R04534, EC 1.1.1.100). Catalysed by 3-oxoacyl-[acyl-carrier protein] reductase: fabG.
(15) (3R)-3-Hydroxydecanoyl-[acyl-carrier protein] <=> trans-Dec-2-enoyl-[acp]. (3R)-3-Hydroxydecanoyl-[acyl-carrier protein] <=> trans-Dec-2-enoyl-[acp] + H2O (R04535, EC 4.2.1.59). Catalysed by 3-hydroxyacyl-[acyl-carrier-protein] dehydratase: fabZ.
(16) trans-Dec-2-enoyl-[acp] <=> Decanoyl-[acp]. Decanoyl-[acp] + NAD+ <=> trans-Dec-2-enoyl-[acp] + NADH + H+ (R04961, EC 1.3.1.9). Catalysed by enoyl-[acyl-carrier protein] reductase I: GOY13_01150; enoyl-[acyl-carrier protein] reductase II: GOY13_01050. Alternatively: Decanoyl-[acp] + NADP+ <=> trans-Dec-2-enoyl-[acp] + NADPH + H+ (R04962, EC 1.3.1.10). Catalysed by enoyl-[acyl-carrier protein] reductase I: GOY13_01150.
(17) Decanoyl-[acp] + Malonyl-[acyl-carrier protein] => 3-Oxododecanoyl-[acp]. Decanoyl-[acp] + Malonyl-[acyl-carrier protein] <=> 3-Oxododecanoyl-[acp] + CO2 + Acyl-carrier protein (R04963, EC 2.3.1.179). Catalysed by 3-oxoacyl-[acyl-carrier-protein] synthase II: fabF.
(18) 3-Oxododecanoyl-[acp] <=> (3R)-3-Hydroxydodecanoyl-[acyl-carrier protein]. (3R)-3-Hydroxydodecanoyl-[acyl-carrier protein] + NADP+ <=> 3-Oxododecanoyl-[acp] + NADPH + H+ (R04964, EC 1.1.1.100). Catalysed by 3-oxoacyl-[acyl-carrier protein] reductase: fabG.
(19) (3R)-3-Hydroxydodecanoyl-[acyl-carrier protein] <=> trans-Dodec-2-enoyl-[acp]. (3R)-3-Hydroxydodecanoyl-[acyl-carrier protein] <=> trans-Dodec-2-enoyl-[acp] + H2O (R04965, EC 4.2.1.59). Catalysed by 3-hydroxyacyl-[acyl-carrier-protein] dehydratase: fabZ.
(20) trans-Dodec-2-enoyl-[acp] <=> Dodecanoyl-[acyl-carrier protein]. Dodecanoyl-[acyl-carrier protein] + NAD+ <=> trans-Dodec-2-enoyl-[acp] + NADH + H+ (R04724, EC 1.3.1.9). Catalysed by enoyl-[acyl-carrier protein] reductase I: GOY13_01150; enoyl-[acyl-carrier protein] reductase II: GOY13_01050. Alternatively: Dodecanoyl-[acyl-carrier protein] + NADP+ <=> trans-Dodec-2-enoyl-[acp] + NADPH + H+ (R04725, EC 1.3.1.10). Catalysed by enoyl-[acyl-carrier protein] reductase I: GOY13_01150.
(21) Dodecanoyl-[acyl-carrier protein] + Malonyl-[acyl-carrier protein] => 3-Oxotetradecanoyl-[acp]. Dodecanoyl-[acyl-carrier protein] + Malonyl-[acyl-carrier protein] <=> 3-Oxotetradecanoyl-[acp] + CO2 + Acyl-carrier protein (R04726, EC 2.3.1.179). Catalysed by 3-oxoacyl-[acyl-carrier-protein] synthase II: fabF.
(22) 3-Oxotetradecanoyl-[acp] <=> (3R)-3-Hydroxytetradecanoyl-[acyl-carrier protein]. (3R)-3-Hydroxytetradecanoyl-[acyl-carrier protein] + NADP+ <=> 3-Oxotetradecanoyl-[acp] + NADPH + H+ (R04566, EC 1.1.1.100). Catalysed by 3-oxoacyl-[acyl-carrier protein] reductase: fabG.
(23) (3R)-3-Hydroxytetradecanoyl-[acyl-carrier protein] <=> trans-Tetradec-2-enoyl-[acp]. (3R)-3-Hydroxytetradecanoyl-[acyl-carrier protein] <=> trans-Tetradec-2-enoyl-[acp] + H2O (R04568, EC 4.2.1.59). Catalysed by 3-hydroxyacyl-[acyl-carrier-protein] dehydratase: fabZ.
(24) trans-Tetradec-2-enoyl-[acp] <=> Tetradecanoyl-[acp]. Tetradecanoyl-[acp] + NAD+ <=> trans-Tetradec-2-enoyl-[acp] + NADH + H+ (R04966, EC 1.3.1.9). Catalysed by enoyl-[acyl-carrier protein] reductase I: GOY13_01150; enoyl-[acyl-carrier protein] reductase II: GOY13_01050. Alternatively: Tetradecanoyl-[acp] + NADP+ <=> trans-Tetradec-2-enoyl-[acp] + NADPH + H+ (R04967, EC 1.3.1.10). Catalysed by enoyl-[acyl-carrier protein] reductase I: GOY13_01150.
(25) Tetradecanoyl-[acp] + Malonyl-[acyl-carrier protein] => 3-Oxohexadecanoyl-[acp]. Tetradecanoyl-[acp] + Malonyl-[acyl-carrier protein] <=> 3-Oxohexadecanoyl-[acp] + CO2 + Acyl-carrier protein (R04968, EC 2.3.1.179). Catalysed by 3-oxoacyl-[acyl-carrier-protein] synthase II: fabF.
(26) 3-Oxohexadecanoyl-[acp] <=> (3R)-3-Hydroxypalmitoyl-[acyl-carrier protein]. (3R)-3-Hydroxypalmitoyl-[acyl-carrier protein] + NADP+ <=> 3-Oxohexadecanoyl-[acp] + NADPH + H+ (R04543, EC 1.1.1.100). Catalysed by 3-oxoacyl-[acyl-carrier protein] reductase: fabG.
(27) (3R)-3-Hydroxypalmitoyl-[acyl-carrier protein] <=> trans-Hexadec-2-enoyl-[acp]. (3R)-3-Hydroxypalmitoyl-[acyl-carrier protein] <=> trans-Hexadec-2-enoyl-[acp] + H2O (R04544, EC 4.2.1.59). Catalysed by 3-hydroxyacyl-[acyl-carrier-protein] dehydratase: fabZ.
(28) trans-Hexadec-2-enoyl-[acp] <=> Hexadecanoyl-[acp]. Hexadecanoyl-[acp] + NAD+ <=> trans-Hexadec-2-enoyl-[acp] + NADH + H+ (R04969, EC 1.3.1.9). Catalysed by enoyl-[acyl-carrier protein] reductase I: GOY13_01150; enoyl-[acyl-carrier protein] reductase II: GOY13_01050. Alternatively: Hexadecanoyl-[acp] + NADP+ <=> trans-Hexadec-2-enoyl-[acp] + NADPH + H+ (R04970, EC 1.3.1.10). Catalysed by enoyl-[acyl-carrier protein] reductase I: GOY13_01150.

Fatty acid biosynthesis, initiation (module M00082, partly present)
(1) Acetyl-CoA <=> Malonyl-CoA. Reaction R00742. No gene is listed for this step.
(2) Malonyl-CoA => Malonyl-[acyl-carrier protein]. Malonyl-CoA + Acyl-carrier protein <=> CoA + Malonyl-[acyl-carrier protein] (R01626, EC 2.3.1.39). Catalysed by [acyl-carrier-protein] S-malonyltransferase: fabD (GOY13_00645).
(3) From the substrate of step 1: Acetyl-CoA => Acetyl-[acyl-carrier protein]. Reaction R01624. No gene is listed for this step.
(4) Acetyl-[acyl-carrier protein] + Malonyl-[acyl-carrier protein] => Acetoacetyl-[acp]. Reaction R04355 (fabF), as in step 1 of module M00083.
Alternative to steps 3-4: Acetyl-CoA + Malonyl-[acyl-carrier protein] => Acetoacetyl-[acp]. Acetyl-CoA + Malonyl-[acyl-carrier protein] <=> Acetoacetyl-[acp] + CoA + CO2 (R10707, EC 2.3.1.180). Catalysed by 3-oxoacyl-[acyl-carrier-protein] synthase III: fabH (GOY13_02785).

Further reactions
Acyl-[acyl-carrier protein] + Malonyl-[acyl-carrier protein] => 3-Oxoacyl-[acyl-carrier protein]. Acyl-[acyl-carrier protein] + Malonyl-[acyl-carrier protein] <=> 3-Oxoacyl-[acyl-carrier protein] + CO2 + Acyl-carrier protein (R02768, EC 2.3.1.179). Catalysed by 3-oxoacyl-[acyl-carrier-protein] synthase II: fabF.
3-Oxoacyl-[acyl-carrier protein] <=> (3R)-3-Hydroxyacyl-[acyl-carrier protein]. (3R)-3-Hydroxyacyl-[acyl-carrier protein] + NADP+ <=> 3-Oxoacyl-[acyl-carrier protein] + NADPH + H+ (R02767, EC 1.1.1.100). Catalysed by 3-oxoacyl-[acyl-carrier protein] reductase: fabG.
(3R)-3-Hydroxyacyl-[acyl-carrier protein] <=> trans-2,3-Dehydroacyl-[acyl-carrier protein]. (3R)-3-Hydroxyacyl-[acyl-carrier protein] <=> trans-2,3-Dehydroacyl-[acyl-carrier protein] + H2O (R10208, EC 4.2.1.59). Catalysed by 3-hydroxyacyl-[acyl-carrier-protein] dehydratase: fabZ.
trans-2,3-Dehydroacyl-[acyl-carrier protein] <=> Acyl-[acyl-carrier protein]. Acyl-[acyl-carrier protein] + NAD+ <=> trans-2,3-Dehydroacyl-[acyl-carrier protein] + NADH + H+ (R01403, EC 1.3.1.9). Catalysed by enoyl-[acyl-carrier protein] reductase I: GOY13_01150; enoyl-[acyl-carrier protein] reductase II: GOY13_01050.
trans-2,3-Dehydroacyl-[acyl-carrier protein] <=> Acyl-[acyl-carrier protein]. Acyl-[acyl-carrier protein] + NADP+ <=> trans-2,3-Dehydroacyl-[acyl-carrier protein] + NADPH + H+ (R01404, EC 1.3.1.10). Catalysed by enoyl-[acyl-carrier protein] reductase I: GOY13_01150.
Hexadecanoyl-[acp] + Malonyl-[acyl-carrier protein] => 3-Oxostearoyl-[acp]. Hexadecanoyl-[acp] + Malonyl-[acyl-carrier protein] <=> 3-Oxostearoyl-[acp] + Acyl-carrier protein + CO2 (R07762, EC 2.3.1.179). Catalysed by 3-oxoacyl-[acyl-carrier-protein] synthase II: fabF.
3-Oxostearoyl-[acp] <=> (3R)-3-Hydroxyoctadecanoyl-[acyl-carrier protein]. 3-Oxostearoyl-[acp] + NADPH + H+ <=> (3R)-3-Hydroxyoctadecanoyl-[acyl-carrier protein] + NADP+ (R07763, EC 1.1.1.100). Catalysed by 3-oxoacyl-[acyl-carrier protein] reductase: fabG.
(3R)-3-Hydroxyoctadecanoyl-[acyl-carrier protein] <=> (2E)-Octadecenoyl-[acp]. (3R)-3-Hydroxyoctadecanoyl-[acyl-carrier protein] <=> (2E)-Octadecenoyl-[acp] + H2O (R07764, EC 2.3.1.-, 4.2.1.-). Catalysed by 3-hydroxyacyl-[acyl-carrier-protein] dehydratase: fabZ.
(2E)-Octadecenoyl-[acp] <=> Octadecanoyl-[acyl-carrier protein]. (2E)-Octadecenoyl-[acp] + NADH + H+ <=> Octadecanoyl-[acyl-carrier protein] + NAD+ (R07765, EC 1.3.1.9). Catalysed by enoyl-[acyl-carrier protein] reductase I: GOY13_01150; enoyl-[acyl-carrier protein] reductase II: GOY13_01050.

Other genes on the map
acpP (GOY13_00385): acyl carrier protein [K02078]

Modules complete in this genome
Fatty acid biosynthesis, elongation (M00083)
